# Degradation of flavonoids - Xanthomonas citri pv. citri NT17
KEGG pathway xcn00946
Organism: Xanthomonas citri pv. citri NT17 (Prokaryotes > Bacteria > other Gammaproteobacteria > Xanthomonas)
The steps and any description are KEGG's general ones. This genome's genes are matched to them by orthology.
Class: Metabolism > Biosynthesis of other secondary metabolites

Flavonoids are polyphenolic compounds with the C6-C3-C6 skeleton structure. Natural flavonoids, including their O-glycoside and C-glycoside forms, are synthesized as plant secondary metabolites and thus ubiquitously found in foods of plant origin. Because of the potential health benefits of dietary flavonoids, there has been much interest in characterizing the involvement of gut microbiome and identifying key metabolites and their interactions. For example, equol metabolized from soy products is known to have estrogenic activity.

## Reactions
  Daidzin => Daidzein. Daidzin + H2O <=> Daidzein + beta-D-Glucose (R13051, EC 3.2.1.21). Catalysed by beta-glucosidase: J169_01946, J169_01591, J169_04411, J169_04045, J169_03260.
  Genistin => Genistein. Genistin + H2O <=> Genistein + beta-D-Glucose (R13052, EC 3.2.1.21). Catalysed by beta-glucosidase: J169_01946, J169_01591, J169_04411, J169_04045, J169_03260.
  Isoquercitrin => Quercetin. Isoquercitrin + H2O <=> Quercetin + beta-D-Glucose (R13065, EC 3.2.1.21). Catalysed by beta-glucosidase: J169_01946, J169_01591, J169_04411, J169_04045, J169_03260.
  Naringenin 7-O-beta-D-glucoside => Naringenin. Naringenin 7-O-beta-D-glucoside + H2O <=> Naringenin + beta-D-Glucose (R13081, EC 3.2.1.21). Catalysed by beta-glucosidase: J169_01946, J169_01591, J169_04411, J169_04045, J169_03260.
